# Vancomycin resistance - Neisseria meningitidis NZ-05/33 (serogroup B)
KEGG pathway nmz01502
Organism: Neisseria meningitidis NZ-05/33 (serogroup B) (Prokaryotes > Bacteria > Betaproteobacteria > Neisseria)
The steps and any description are KEGG's general ones. This genome's genes are matched to them by orthology.
Class: Human Diseases > Drug resistance: antimicrobial

Genes
  NMBNZ0533_1818: putative D-alanyl-D-alanine dipeptidase [K08641; EC 3.4.13.22]
  ddlB (NMBNZ0533_1825): D-alanine--D-alanine ligase [K01921; EC 6.3.2.4]
  alr (NMBNZ0533_1624): alanine racemase [K01775; EC 5.1.1.1]
  murF (NMBNZ0533_1833): UDP-N-acetylmuramoyl-tripeptide--D-alanyl-D-alanine ligase [K01929; EC 6.3.2.10]
  mraY (NMBNZ0533_1831): phospho-N-acetylmuramoyl-pentapeptide-transferase [K01000; EC 2.7.8.13]
  murG (NMBNZ0533_1827): undecaprenyldiphospho-muramoylpentapeptide beta-N-acetylglucosaminyltransferase [K02563; EC 2.4.1.227]
